Pathway: Base excision repair - Paenibacillus sp. lzh-N1
KEGG pathway plzh03410
Organism: Paenibacillus sp. lzh-N1 (Prokaryotes > Bacteria > Bacilli > Paenibacillus)
Derived from the reference map by orthology, which does not show that the pathway is active here.
Only part of this genome's gene assignments is listed here.
Class: Genetic Information Processing > Replication and repair

[Genes]
* xth (C0638_13930): exodeoxyribonuclease III [K01142; EC 3.1.11.2]
* C0638_10710: NAD-dependent DNA ligase LigA [K01972; EC 6.5.1.2]
* C0638_24760: DNA polymerase I [K02335; EC 2.7.7.7]
* mutY (C0638_04075): A/G-specific adenine glycosylase [K03575; EC 3.2.2.31]
* recJ (C0638_14310): single-stranded-DNA-specific exonuclease [K07462; EC 3.1.-.-]
* nth (C0638_18850): endonuclease III [K10773; EC 3.2.2.-, 4.2.99.18]
